Cardiolipin Biosynthesis CL(a-13:0/i-20:0/25:0/a-25:0) (SMP0475822)

Organism: Homo sapiens
Category: Metabolite Pathway / Metabolic

Description
Cardiolipin (CL) is an important component of the inner mitochondrial membrane where it constitutes about 20% of the total lipid composition. It is essential for the optimal function of numerous enzymes that are involved in mitochondrial energy metabolism (Wikipedia). Cardiolipin biosynthesis occurs mainly in the mitochondria, but there also exists an alternative synthesis route for CDP-diacylglycerol that takes place in the endoplasmic reticulum. This second route may supplement this pathway. All membrane-localized enzymes are coloured dark green in the image. First, dihydroxyacetone phosphate (or glycerone phosphate) from glycolysis is used by the cytosolic enzyme glycerol-3-phosphate dehydrogenase [NAD(+)] to synthesize sn-glycerol 3-phosphate. Second, the mitochondrial outer membrane enzyme glycerol-3-phosphate acyltransferase esterifies an acyl-group to the sn-1 position of sn-glycerol 3-phosphate to form 1-acyl-sn-glycerol 3-phosphate (lysophosphatidic acid or LPA). Third, the enzyme 1-acyl-sn-glycerol-3-phosphate acyltransferase converts LPA into phosphatidic acid (PA or 1,2-diacyl-sn-glycerol 3-phosphate) by esterifying an acyl-group to the sn-2 position of the glycerol backbone. PA is then transferred to the inner mitochondrial membrane to continue cardiolipin synthesis. Fourth, magnesium-dependent phosphatidate cytidylyltransferase catalyzes the conversion of PA into CDP-diacylglycerol. Fifth, CDP-diacylglycerol--glycerol-3-phosphate 3-phosphatidyltransferase synthesizes phosphatidylglycerophosphate (PGP). Sixth, phosphatidylglycerophosphatase and protein-tyrosine phosphatase dephosphorylates PGP to form phosphatidylglycerol (PG). Last, cardiolipin synthase catalyzes the synthesis of cardiolipin by transferring a phosphatidyl group from a second CDP-diacylglycerol to PG. It requires a divalent metal cation cofactor.

Proteins
Glycerol-3-phosphate dehydrogenase [NAD(+)], cytoplasmic (GPD1, P21695); 1-Acyl-sn-glycerol-3-phosphate acyltransferase epsilon (AGPAT5, Q9NUQ2); Phosphatidate cytidylyltransferase 2 (CDS2, O95674); CDP-diacylglycerol--glycerol-3-phosphate 3-phosphatidyltransferase, mitochondrial (PGS1, Q32NB8); Phosphatidylglycerophosphatase and protein-tyrosine phosphatase 1 (PTPMT1, Q8WUK0); Cardiolipin synthase (CRLS1, Q9UJA2); Glycerol-3-phosphate acyltransferase

Genes in the diagram
GPAM

Metabolites
Anteisotridecanoyl-CoA; CDP-DG(a-13:0/i-20:0); Coenzyme A; Cytidine monophosphate; Cytidine triphosphate; Dihydroxyacetone phosphate; Glycerol 3-phosphate; Hydrogen Ion; Isoeicosanoyl-CoA; LysoPA(a-13:0/0:0); NAD; NADH; PA(a-13:0/i-20:0); PG(16:0/16:0); PGP(a-13:0/i-20:0); Phosphate; Pyrophosphate; Water

Reactions among these elements
1. Dihydroxyacetone phosphate + NADH => Glycerol 3-phosphate + NAD; catalysed by Glycerol-3-phosphate dehydrogenase [NAD(+)], cytoplasmic (GPD1)
2. Anteisotridecanoyl-CoA + Glycerol 3-phosphate => Coenzyme A + LysoPA(a-13:0/0:0); catalysed by Glycerol-3-phosphate acyltransferase (GPAM)
3. LysoPA(a-13:0/0:0) + Isoeicosanoyl-CoA => PA(a-13:0/i-20:0) + Coenzyme A; catalysed by 1-Acyl-sn-glycerol-3-phosphate acyltransferase epsilon (AGPAT5)
4. Cytidine triphosphate + PA(a-13:0/i-20:0) => Pyrophosphate + CDP-DG(a-13:0/i-20:0); catalysed by Phosphatidate cytidylyltransferase 2 (CDS2)
5. CDP-DG(a-13:0/i-20:0) + Glycerol 3-phosphate => PGP(a-13:0/i-20:0) + Cytidine monophosphate; catalysed by CDP-diacylglycerol--glycerol-3-phosphate 3-phosphatidyltransferase, mitochondrial (PGS1)

References
PMID 16678169, PMID 21173190, PMID 22409430, PMID 24549054, PMID 7772607, PMID 14702039, PMID 17974005